Cardiolipin Biosynthesis CL(14:0/20:2(11Z,14Z)/16:1(9Z)/18:1(9Z)) (SMP0276090)

Organism: Mus musculus
Category: Metabolite Pathway / Metabolic

Description:
Cardiolipin (CL) is an important component of the inner mitochondrial membrane where it constitutes about 20% of the total lipid composition. It is essential for the optimal function of numerous enzymes that are involved in mitochondrial energy metabolism (Wikipedia). Cardiolipin biosynthesis occurs mainly in the mitochondria, but there also exists an alternative synthesis route for CDP-diacylglycerol that takes place in the endoplasmic reticulum. This second route may supplement this pathway. All membrane-localized enzymes are coloured dark green in the image. First, dihydroxyacetone phosphate (or glycerone phosphate) from glycolysis is used by the cytosolic enzyme glycerol-3-phosphate dehydrogenase [NAD(+)] to synthesize sn-glycerol 3-phosphate. Second, the mitochondrial outer membrane enzyme glycerol-3-phosphate acyltransferase esterifies an acyl-group to the sn-1 position of sn-glycerol 3-phosphate to form 1-acyl-sn-glycerol 3-phosphate (lysophosphatidic acid or LPA). Third, the enzyme 1-acyl-sn-glycerol-3-phosphate acyltransferase converts LPA into phosphatidic acid (PA or 1,2-diacyl-sn-glycerol 3-phosphate) by esterifying an acyl-group to the sn-2 position of the glycerol backbone. PA is then transferred to the inner mitochondrial membrane to continue cardiolipin synthesis. Fourth, magnesium-dependent phosphatidate cytidylyltransferase catalyzes the conversion of PA into CDP-diacylglycerol. Fifth, CDP-diacylglycerol--glycerol-3-phosphate 3-phosphatidyltransferase synthesizes phosphatidylglycerophosphate (PGP). Sixth, phosphatidylglycerophosphatase and protein-tyrosine phosphatase dephosphorylates PGP to form phosphatidylglycerol (PG). Last, cardiolipin synthase catalyzes the synthesis of cardiolipin by transferring a phosphatidyl group from a second CDP-diacylglycerol to PG. It requires a divalent metal cation cofactor.

Reactions among these elements:
1. Dihydroxyacetone phosphate + NADH => Glycerol 3-phosphate + NAD; catalyst: Glycerol-3-phosphate dehydrogenase [NAD(+)], cytoplasmic (Gpd1)
2. Tetradecanoyl-CoA  + Glycerol 3-phosphate => Coenzyme A + LysoPA(14:0/0:0); catalyst: Glycerol-3-phosphate acyltransferase (Gpam), glycerol-3-phosphate acyltransferase
3. LysoPA(14:0/0:0) + Eicosadienoyl-CoA => Coenzyme A + PA(14:0/20:2(11Z,14Z)); catalyst: 1-Acyl-sn-glycerol-3-phosphate acyltransferase epsilon

Proteins:
Glycerol-3-phosphate dehydrogenase [NAD(+)], cytoplasmic (Gpd1, P13707); Glycerol-3-phosphate dehydrogenase [NAD(+)], cytoplasmic (Gpd1, Q5DTS5); 1-Acyl-sn-glycerol-3-phosphate acyltransferase epsilon (Agpat5, Q9D1E8); 1-acyl-sn-glycerol-3-phosphate acyltransferase epsilon (Agpat5, Q8CGN6); Phosphatidate cytidylyltransferase 2 (Cds2, Q99L43); Phosphatidate cytidylyltransferase 2 (Cds2, Q6NSU1); CDP-diacylglycerol--glycerol-3-phosphate 3-phosphatidyltransferase, mitochondrial (Pgs1, Q8BHF7); CDP-diacylglycerol--glycerol-3-phosphate 3-phosphatidyltransferase, mitochondrial (Pgs1, Q8R4R7); Phosphatidylglycerophosphatase and protein-tyrosine phosphatase 1 (Ptpmt1, Q66GT5); Phosphatidylglycerophosphatase and protein-tyrosine phosphatase 1 (Ptpmt1, Q9D622); Glycerol-3-phosphate acyltransferase; Cardiolipin synthase

Genes in the diagram:
Gpam, Crls1

Metabolites:
CDP-DG(16:1(9Z)/18:1(9Z)); Coenzyme A; Cytidine monophosphate; Cytidine triphosphate; Dihydroxyacetone phosphate; Eicosadienoyl-CoA; Glycerol 3-phosphate; Hydrogen Ion; LysoPA(14:0/0:0); NAD; NADH; PA(14:0/20:2(11Z,14Z)); PG(16:0/16:0); Phosphate; Pyrophosphate; Tetradecanoyl-CoA ; Water

References:
PMID 3027100, PMID 3755721, PMID 3015943, PMID 1721057, PMID 16682971, PMID 16141072